Pathway: Ribosome - Paenibacillus sp. YPG26
KEGG pathway payg03010
Organism: Paenibacillus sp. YPG26 (Prokaryotes > Bacteria > Bacilli > Paenibacillus)
The steps and any description are KEGG's general ones. This genome's genes are matched to them by orthology.
Only part of this genome's gene assignments is listed here.
Class: Genetic Information Processing > Translation

## Genes
rplJ (LDO05_16150): large subunit ribosomal protein L10 [K02864]
rplK (LDO05_16160): large subunit ribosomal protein L11 [K02867]
rplN (LDO05_16045): large subunit ribosomal protein L14 [K02874]
rplO (LDO05_16000): large subunit ribosomal protein L15 [K02876]
rplP (LDO05_16060): large subunit ribosomal protein L16 [K02878]
rplR (LDO05_16015): large subunit ribosomal protein L18 [K02881]
rplT (LDO05_04995): large subunit ribosomal protein L20 [K02887]
rplU (LDO05_05540): large subunit ribosomal protein L21 [K02888]
rplV (LDO05_16070): large subunit ribosomal protein L22 [K02890]
rplW (LDO05_16085): large subunit ribosomal protein L23 [K02892]
rplX (LDO05_16040): large subunit ribosomal protein L24 [K02895]
rpmA (LDO05_05550): large subunit ribosomal protein L27 [K02899]
rpmB (LDO05_07620): large subunit ribosomal protein L28 [K02902]
rpmC (LDO05_16055): large subunit ribosomal protein L29 [K02904]
rplC (LDO05_16095): large subunit ribosomal protein L3 [K02906]
rpmD (LDO05_16005): large subunit ribosomal protein L30 [K02907]
rpmE (LDO05_00865): large subunit ribosomal protein L31 [K02909]
rpmG (LDO05_12700): large subunit ribosomal protein L33 [K02913]
rpmG (LDO05_16175): large subunit ribosomal protein L33 [K02913]
rpmH (LDO05_18850): large subunit ribosomal protein L34 [K02914]
rpmI (LDO05_04990): large subunit ribosomal protein L35 [K02916]
rpmJ (LDO05_15970): large subunit ribosomal protein L36 [K02919]
rplE (LDO05_16035): large subunit ribosomal protein L5 [K02931]
rplL (LDO05_16145): large subunit ribosomal protein L7/L12 [K02935]
rplI (LDO05_18695): large subunit ribosomal protein L9 [K02939]
rpsA (LDO05_08370): small subunit ribosomal protein S1 [K02945]
rpsK (LDO05_15960): small subunit ribosomal protein S11 [K02948]
rpsL (LDO05_16120): small subunit ribosomal protein S12 [K02950]
rpsM (LDO05_15965): small subunit ribosomal protein S13 [K02952]
rpsP (LDO05_12350): small subunit ribosomal protein S16 [K02959]
rpsQ (LDO05_16050): small subunit ribosomal protein S17 [K02961]
rpsR (LDO05_18750): small subunit ribosomal protein S18 [K02963]
rpsS (LDO05_16075): small subunit ribosomal protein S19 [K02965]
rpsB (LDO05_12045): small subunit ribosomal protein S2 [K02967]
rpsU (LDO05_06645): small subunit ribosomal protein S21 [K02970]
rpsC (LDO05_16065): small subunit ribosomal protein S3 [K02982]
rpsD (LDO05_07430): small subunit ribosomal protein S4 [K02986]
rpsE (LDO05_16010): small subunit ribosomal protein S5 [K02988]
rpsF (LDO05_18760): small subunit ribosomal protein S6 [K02990]
rpsG (LDO05_16115): small subunit ribosomal protein S7 [K02992]
rpsH (LDO05_16025): small subunit ribosomal protein S8 [K02994]
rpsI (LDO05_15925): small subunit ribosomal protein S9 [K02996]
